Organism: Tatumella ptyseos ATCC 33301
Category: Metabolite Pathway / Metabolic
Propagated by homology from SMP0653520

## Description
The metabolism of 1-Acyl-sn-glycero-3-phosphoethanolamine compounds represents a tightly coordinated sequence of biosynthetic and degradative processes that connect lipid metabolism with central carbon pathways such as glycolysis. The pathway typically begins with the formation of glycerol 3-phosphate, generated through the NADPH-dependent reduction of dihydroxyacetone phosphate (DHAP) by glycerol-3-phosphate dehydrogenase, linking the lipid pathway to glycolytic intermediates. This glycerol 3-phosphate then serves as a foundational scaffold for phospholipid biosynthesis. In the first acylation step, glycerol-3-phosphate acyltransferase transfers an acyl group from a corresponding acyl-CoA (such as lauroyl-, myristoyl-, or palmitoyl-CoA) to the sn-1 position, producing a lysophosphatidic acid (LysoPA) species. A second acyl chain, typically unsaturated, is added at the sn-2 position by 1-acylglycerol-3-phosphate O-acyltransferase, forming a fully acylated phosphatidic acid (PA). This PA is then activated by CDP-diglyceride synthetase using cytidine triphosphate (CTP) to yield CDP-diacylglycerol (CDP-DG), a key intermediate in the biosynthesis of phospholipids. Through the action of phosphatidylserine synthase, L-serine is incorporated to form phosphatidylserine (PS), which is subsequently decarboxylated by phosphatidylserine decarboxylase to produce phosphatidylethanolamine (PE). This PE can then undergo N-acylation of its ethanolamine headgroup, catalyzed by phospholipase A1, which transfers an additional acyl group (often saturated) from an acyl-CoA to form 1-Acyl-sn-glycero-3-phosphoethanolamine (N-acyl-PE). At this point, the N-acyl-PE molecule may function as a membrane-associated signaling or structural lipid. However, it can also be routed back into central metabolism. Glycerophosphoryl diester phosphodiesterase hydrolyzes the compound to yield 1-acyl-sn-glycerol 3-phosphate, ethanolamine, and a proton. The liberated ethanolamine is further catabolized by ethanolamine ammonia-lyase, which converts it into acetaldehyde and ammonia. Acetaldehyde is then oxidized by acetaldehyde dehydrogenase in the presence of NAD⁺ and Coenzyme A to form acetyl-CoA, a core metabolic intermediate that feeds directly into the TCA cycle or glycolysis via the acetyl-CoA.

Pathway: 2-Acyl-sn-glycero-3-phosphoethanolamine (N-C18:0) metabolism (SMP0698423)